Pathway: Base excision repair - Campylobacter jejuni subsp. jejuni 00-1597
KEGG pathway cjl03410
Organism: Campylobacter jejuni subsp. jejuni 00-1597 (Prokaryotes > Bacteria > Campylobacterota > Campylobacter)
The steps and any description are KEGG's general ones. This genome's genes are matched to them by orthology.
Class: Genetic Information Processing > Replication and repair

Base excision repair (BER) is the predominant DNA damage repair pathway for the processing of small base lesions, derived from oxidation and alkylation damages. BER is normally defined as DNA repair initiated by lesion-specific DNA glycosylases and completed by either of the two sub-pathways: short-patch BER where only one nucleotide is replaced and long-patch BER where 2-13 nucleotides are replaced. Each sub-pathway of BER relies on the formation of protein complexes that assemble at the site of the DNA lesion and facilitate repair in a coordinated fashion. This process of complex formation appears to provide an increase in specificity and efficiency to the BER pathway, thereby facilitating the maintenance of genome integrity by preventing the accumulation of highly toxic repair intermediates.

Genes:
* PJ17_02885: endonuclease III [K10773; EC 3.2.2.-, 4.2.99.18]
* PJ17_00440: uracil-DNA glycosylase [K03648; EC 3.2.2.27]
* PJ17_08430: adenine glycosylase [K03575; EC 3.2.2.31]
* PJ17_04695: phage SPO1 DNA polymerase-related protein [K21929; EC 3.2.2.27]
* PJ17_01255: exodeoxyribonuclease III [K01142; EC 3.1.11.2]
* PJ17_00140: recombinase RecJ [K07462; EC 3.1.-.-]
* PJ17_02840: NAD-dependent DNA ligase LigA [K01972; EC 6.5.1.2]
